A KEGG organism pathway
Organism: Mycolicibacterium gilvum Spyr1 (Prokaryotes > Bacteria > Actinomycetota > Mycolicibacterium)
The steps and any description are KEGG's general ones. This genome's genes are matched to them by orthology.

[Reactions]
- 4-Methylbenzyl alcohol => p-Tolualdehyde. 4-Methylbenzyl alcohol + NAD+ <=> p-Tolualdehyde + NADH + H+ (R05282, EC 1.1.1.90). Catalysed by aryl-alcohol dehydrogenase: Mspyr1_01060.
- 2-Methylbenzyl alcohol => 2-Methylbenzaldehyde. 2-Methylbenzyl alcohol + NAD+ <=> 2-Methylbenzaldehyde + NADH + H+ (R05348, EC 1.1.1.90). Catalysed by aryl-alcohol dehydrogenase: Mspyr1_01060.
- 3-Methylbenzyl alcohol => 3-Methylbenzaldehyde. 3-Methylbenzyl alcohol + NAD+ <=> 3-Methylbenzaldehyde + NADH + H+ (R05347, EC 1.1.1.90). Catalysed by aryl-alcohol dehydrogenase: Mspyr1_01060.
- 2-Hydroxy-2,4-pentadienoate => 4-Hydroxy-2-oxopentanoate. 2-Hydroxy-2,4-pentadienoate + H2O <=> 4-Hydroxy-2-oxopentanoate (R02601, EC 4.2.1.80). Catalysed by 2-keto-4-pentenoate hydratase: Mspyr1_09040.
- 4-Hydroxy-2-oxopentanoate => Pyruvate + Acetaldehyde. Acetaldehyde + Pyruvate <=> 4-Hydroxy-2-oxopentanoate (R00750, EC 4.1.3.39). Catalysed by 4-hydroxy 2-oxovalerate aldolase: Mspyr1_09060.
- Acetaldehyde <=> Acetyl-CoA. Acetaldehyde + CoA + NAD+ <=> Acetyl-CoA + NADH + H+ (R00228, EC 1.2.1.10). Catalysed by acetaldehyde dehydrogenase: Mspyr1_09050.
- Toluate => cis-1,2-Dihydroxy-4-methylcyclohexa-3,5-diene-1-carboxylate. Toluate + Oxygen + NADH + H+ <=> cis-1,2-Dihydroxy-4-methylcyclohexa-3,5-diene-1-carboxylate + NAD+ (R05290, EC 1.14.12.-). Catalysed by benzoate/toluate 1,2-dioxygenase subunit alpha: Mspyr1_48230; benzoate/toluate 1,2-dioxygenase subunit beta: Mspyr1_48240; benzoate/toluate 1,2-dioxygenase reductase component: Mspyr1_48250.
- o-Toluate => 1,2-Dihydroxy-6-methylcyclohexa-3,5-dienecarboxylate. o-Toluate + Oxygen + NADH + H+ <=> 1,2-Dihydroxy-6-methylcyclohexa-3,5-dienecarboxylate + NAD+ (R05428, EC 1.14.12.-). Catalysed by benzoate/toluate 1,2-dioxygenase subunit alpha: Mspyr1_48230; benzoate/toluate 1,2-dioxygenase subunit beta: Mspyr1_48240; benzoate/toluate 1,2-dioxygenase reductase component: Mspyr1_48250.
- m-Methylbenzoate => 1,6-Dihydroxy-5-methylcyclohexa-2,4-dienecarboxylate. m-Methylbenzoate + NADH + Oxygen + H+ <=> 1,6-Dihydroxy-5-methylcyclohexa-2,4-dienecarboxylate + NAD+ (R05665, EC 1.14.12.-). Catalysed by benzoate/toluate 1,2-dioxygenase subunit alpha: Mspyr1_48230; benzoate/toluate 1,2-dioxygenase subunit beta: Mspyr1_48240; benzoate/toluate 1,2-dioxygenase reductase component: Mspyr1_48250.
- Toluate => cis-1,2-Dihydroxy-4-methylcyclohexa-3,5-diene-1-carboxylate. Toluate + Oxygen + NADPH + H+ <=> cis-1,2-Dihydroxy-4-methylcyclohexa-3,5-diene-1-carboxylate + NADP+ (R05291, EC 1.14.12.-). Catalysed by benzoate/toluate 1,2-dioxygenase subunit alpha: Mspyr1_48230; benzoate/toluate 1,2-dioxygenase subunit beta: Mspyr1_48240; benzoate/toluate 1,2-dioxygenase reductase component: Mspyr1_48250.

The pathway described above: Xylene degradation - Mycolicibacterium gilvum Spyr1
KEGG pathway msp00622
Class: Metabolism > Xenobiotics biodegradation and metabolism
